Path2Models BMID000000142230: Polyketide sugar unit biosynthesis
Organism: Sinorhizobium meliloti (strain BL225C)
4 reactions and 7 genes.
The model assigns no subsystems; reactions are grouped by the KEGG pathway of their KEGG reaction, so a group may be only a fragment of its pathway. Arrows are two-way because the pipeline did not curate directions.

- H(+) + dTDP-4-dehydro-6-deoxy-L-mannose(2-) + NADPH ⇌ NADP(+) + dTDP-6-deoxy-beta-L-mannose in the intracellular. dTDP-6-deoxy-L-talose:NADP+ 4-oxidoreductase (EC 1.1.1.133, 1.1.1.134), encoded by SinmeB_3763. KEGG R02776, R02777.
- dTDP-4-dehydro-6-deoxy-L-mannose(2-) ⇌ dTDP-4-dehydro-6-deoxy-alpha-D-glucose in the intracellular. dTDP-4-dehydro-6-deoxy-D-glucose 3,5-epimerase (EC 5.1.3.13), encoded by SinmeB_3765 or SinmeB_4968. KEGG R06514.
- H2O + dTDP-4-dehydro-6-deoxy-alpha-D-glucose ⇌ dTDP-alpha-D-glucose in the intracellular. dTDPglucose 4,6-hydro-lyase (EC 4.2.1.46), encoded by SinmeB_3764 or SinmeB_4222 or SinmeB_4431. KEGG R06513.
- H(+) + diphosphate(3-) + dTDP-alpha-D-glucose ⇌ H(+) + dTTP(3-) + alpha-D-glucose 1-phosphate(2-) in the intracellular. dTTP:alpha-D-glucose-1-phosphate thymidylyltransferase (EC 2.7.7.24, 2.7.7.33), encoded by SinmeB_3766. KEGG R02328.

Genes: SinmeB_3763, SinmeB_3765, SinmeB_4968, SinmeB_3764, SinmeB_4222, SinmeB_4431, SinmeB_3766